Nitrogen metabolism - Staphylococcus aureus subsp. aureus ST228/16125 (MRSA)
KEGG pathway sauw00910
Organism: Staphylococcus aureus subsp. aureus ST228/16125 (MRSA) (Prokaryotes > Bacteria > Bacilli > Staphylococcus)
Projected from a reference pathway through KEGG orthologs, so not all of it need apply to this organism.
Class: Metabolism > Energy metabolism

[Dissimilatory nitrate reduction, nitrate => ammonia (module M00530, partly present)]
(1) Nitrate => Nitrite. Nitrite + Acceptor + H2O <=> Nitrate + Reduced acceptor (R00798, EC 1.7.99.-). Catalysed by nitrate reductase / nitrite oxidoreductase, alpha subunit: narG (SAI5S5_1017700); nitrate reductase / nitrite oxidoreductase, beta subunit: narH (SAI5S5_1017690); nitrate reductase gamma subunit: narI (SAI5S5_1017670). Alternatively: Nitrate + Hydroquinone <=> Nitrite + Quinone + H2O (R09497, EC 1.7.5.1). Catalysed by nitrate reductase / nitrite oxidoreductase, alpha subunit: narG; nitrate reductase / nitrite oxidoreductase, beta subunit: narH; nitrate reductase gamma subunit: narI.
(2) Nitrite => Ammonia. Ammonia + 3 NAD+ + 2 H2O <=> Nitrite + 3 NADH + 3 H+ (R00787, EC 1.7.1.4). Catalysed by nitrite reductase [NAD(P)H] large subunit: nasD (SAI5S5_1017720).

[Further reactions]
Nitrite => Ammonia. Ammonia + 3 NADP+ + 2 H2O <=> Nitrite + 3 NADPH + 3 H+ (R00789, EC 1.7.1.4). Catalysed by nitrite reductase [NAD(P)H] large subunit: nasD.
Carbamoyl phosphate => Carbamate. ATP + Carbamate <=> ADP + Carbamoyl phosphate (R01395, EC 2.7.2.2). Catalysed by carbamate kinase: SAI5S5_1008270, arcC2 (SAI5S5_1019630).
Ammonia => L-Glutamine. ATP + L-Glutamate + Ammonia <=> ADP + Orthophosphate + L-Glutamine (R00253, EC 6.3.1.2). Catalysed by glutamine synthetase: glnA (SAI5S5_1009400).
L-Glutamate <=> Ammonia. L-Glutamate + NAD+ + H2O <=> 2-Oxoglutarate + Ammonia + NADH + H+ (R00243, EC 1.4.1.2). Catalysed by glutamate dehydrogenase: gluD (SAI5S5_1006660).
L-Glutamate <=> Ammonia. L-Glutamate + NADP+ + H2O <=> 2-Oxoglutarate + Ammonia + NADPH + H+ (R00248, EC 1.4.1.13). Catalysed by glutamate synthase (NADPH) large chain: gltB (SAI5S5_1003440); glutamate synthase (NADPH) small chain: gltD (SAI5S5_1003450).
L-Glutamine => L-Glutamate. 2 L-Glutamate + NADP+ <=> L-Glutamine + 2-Oxoglutarate + NADPH + H+ (R00114, EC 1.4.1.13). Catalysed by glutamate synthase (NADPH) large chain: gltB; glutamate synthase (NADPH) small chain: gltD.
2-Nitropropane => Nitrite. Ethylnitronate + Oxygen + Reduced FMN <=> Acetaldehyde + Nitrite + FMN + H2O (R00025, EC 1.13.12.16). Catalysed by nitronate monooxygenase: SAI5S5_1006430.
